Porphyrin and chlorophyll metabolism in Parabacteroides distasonis (metagenomic species pangenome msp_0012)
Subsystem of Gut microbiome atlas model msp_0012, a genome-scale metabolic model of Parabacteroides distasonis (metagenomic species pangenome msp_0012). It holds 45 reactions.
The model file names no subsystems; reactions are grouped by the subsystem or pathway that their identifiers have in BiGG, VMH, KEGG or MetaCyc, so a group may be only a fragment of its pathway.

1. 5-Aminolevulinate hydro-lyase(adding 5-aminolevulinate and (rxn00029), EC 4.2.1.24
   2 5-Aminolevulinate => 2 H2O + H+ + Porphobilinogen  (cytosol)

2. Porphobilinogen ammonia-lyase (polymerizing) (rxn00060), EC 2.5.1.61, 4.3.1.8
   H2O + 4 Porphobilinogen => 4 NH3 + Hydroxymethylbilane  (cytosol)

3. Hydroxymethylbilane hydro-lyase(cyclizing) (rxn02264), EC 4.2.1.75
   Hydroxymethylbilane <=> H2O + UroporphyrinogenIII  (cytosol)

4. S-Adenosyl-L-methionine:uroporphyrin-III C-methyltransferase (rxn02287), EC 2.1.1.107
   2 S-Adenosyl-L-methionine + UroporphyrinogenIII <=> 2 S-Adenosyl-homocysteine + 2 H+ + Precorrin 2  (cytosol)

5. S-Adenosyl-L-methionine:precorrin-4 C20-methyltransferase (rxn02775), EC 2.1.1.130
   S-Adenosyl-L-methionine + H+ + Precorrin 2 <=> S-Adenosyl-homocysteine + Precorrin 3A  (cytosol)

6. S-Adenosyl-L-methionine:1-precorrin-6Y C5,15-methyltransferase (rxn03491), EC 2.1.1.132
   2 S-Adenosyl-L-methionine + Precorrin 6B <=> CO2 + 2 S-Adenosyl-homocysteine + 2 H+ + Precorrin 8  (cytosol)

7. S-Adenosyl-L-methionine:precorrin-3B C17-methyltransferase (rxn03513), EC 2.1.1.131
   S-Adenosyl-L-methionine + Precorrin 3B <=> S-Adenosyl-homocysteine + 2 H+ + Precorrin 4  (cytosol)

8. S-adenosyl-L-methionine:precorrin-4 C11 methyltransferase (rxn03514), EC 2.1.1.133
   S-Adenosyl-L-methionine + Precorrin 4 <=> S-Adenosyl-homocysteine + H+ + Precorrin 5  (cytosol)

9. precorrin-3B C17-methyltransferase (rxn04047), EC 2.1.1.131
   S-Adenosyl-L-methionine + Cobalt-precorrin 3 <=> S-Adenosyl-homocysteine + H+ + Cobalt-precorrin 4  (cytosol)

10. cobalt-precorrin-4 methyltransferase (rxn04048), EC 2.1.1.133
   S-Adenosyl-L-methionine + Cobalt-precorrin 4 <=> S-Adenosyl-homocysteine + Cobalt-precorrin 5  (cytosol)

11. rxn07587, EC 2.1.1.195
   S-Adenosyl-homocysteine + H+ + Cobalt-precorrin 6 => S-Adenosyl-L-methionine + Cobalt-precorrin 5B  (cytosol)

12. coproporphyrinogen-III:S-adenosyl-L-methionine (rxn04704), EC 1.3.99.22
   2 S-Adenosyl-L-methionine + CoproporphyrinogenIII <=> 2 CO2 + 2 L-Methionine + ProtoporphyrinogenIX + 2 5'-Deoxyadenosine  (cytosol)

13. S-adenosyl-L-methionine:cobalt-factor-II C20-methyltransferase (rxn14270), EC 2.1.1.151
   S-Adenosyl-L-methionine + Cobalt-precorrin 2 <=> S-Adenosyl-homocysteine + Cobalt-factor III  (cytosol)

14. rxn07586, EC 3.7.1.12
   H+ + Acetaldehyde + Cobalt-precorrin 5B => H2O + Cobalt-precorrin 5  (cytosol)

15. Precorrin 8X 11,12-methylmutase (rxn03512), EC 5.4.1.2
   H+ + Precorrin 8 <=> Hydrogenobyrinate  (cytosol)

16. rxn06887, EC 6.3.5.9
   2 H2O + 2 ATP + 2 L-Glutamine + Hydrogenobyrinate <=> 2 ADP + 2 Phosphate + 2 L-Glutamate + 2 H+ + Hydrogenobyrinate diamide  (cytosol)

17. adenosylcobyric acid synthase (glutamine-hydrolysing) (rxn03540), EC 6.3.5.10
   4 H2O + 4 ATP + 4 L-Glutamine + Adenosyl cobyrinate diamide <=> 4 ADP + 4 Phosphate + 4 L-Glutamate + 4 H+ + Adenosylcobyric acid  (cytosol)

18. L-Glutamate:tRNA(Glu) ligase (AMP-forming) (rxn06937), EC 6.1.1.17, 6.1.1.24
   ATP + L-Glutamate + H+ + tRNA-Glu => PPi + AMP + L-Glutamyl-tRNA-Glu  (cytosol)

19. L-glutamate-semialdehyde: NADP+ (rxn06591), EC 1.2.1.70
   NADPH + H+ + L-Glutamyl-tRNA-Glu <=> NADP + L-Glutamate1-semialdehyde + tRNA-Glu  (cytosol)

20. (S)-4-Amino-5-oxopentanoate 4,5-aminomutase (rxn01629), EC 5.4.3.8
   5-Aminolevulinate <=> L-Glutamate1-semialdehyde  (cytosol)

21. rxn06979, EC 6.3.1.-
   2 H2O + 2 ATP + 2 L-Glutamine + Cobyrinate <=> 2 ADP + 2 Phosphate + 2 L-Glutamate + 2 H+ + Cob(II)yrinate diamide  (cytosol)

22. cobaltochelatase (rxn10476), EC 6.6.1.2
   H2O + ATP + Co2+ + Hydrogenobyrinate diamide <=> ADP + Phosphate + 2 H+ + Cob(II)yrinate diamide  (cytosol)

23. adenosylcobyric acid:(R)-1-aminopropan-2-yl phosphate ligase (rxn04384), EC 6.3.1.10
   ATP + (R)-1-Aminopropan-2-yl phosphate + Adenosylcobyric acid <=> ADP + Phosphate + 2 H+ + Adenosyl cobinamide phosphate  (cytosol)

24. Adenosyl cobinamide kinase (rxn03536), EC 2.7.1.156
   ADP + H+ + Adenosyl cobinamide phosphate => ATP + Adenosyl cobinamide  (cytosol)

25. ATP:cobinamide Cobeta-adenosyltransferase (rxn05029), EC 2.5.1.17
   Triphosphate + Adenosyl cobinamide => ATP + Cobinamide  (cytosol)

26. adenosylcobyric acid:(R)-1-aminopropan-2-ol ligase (ADP-forming) (rxn05054), EC 6.3.1.10
   ADP + Phosphate + H+ + Adenosyl cobinamide => ATP + 1-Aminopropan-2-ol + Adenosylcobyric acid  (cytosol)

27. Adenosyl cobinamide phosphate guanyltransferase (rxn03537), EC 2.7.7.62
   GTP + H+ + Adenosyl cobinamide phosphate <=> PPi + Adenosylcobinamide-GDP  (cytosol)

28. Adenosylcobalamin 5'-phosphate synthase (rxn03538), EC 2.7.8.26
   alpha-Ribazole + Adenosylcobinamide-GDP <=> GMP + Calomide  (cytosol)

29. cob(I)alamin adenosyltransferase (rxn08194), EC 2.5.1.17
   ATP + Cbl <=> Calomide + Triphosphate  (cytosol)

30. ATP:cob(I)yrinic acid-a,c-diamide Cobeta-adenosyltransferase (rxn03535), EC 2.5.1.17
   Triphosphate + Adenosyl cobyrinate diamide => ATP + Cob(I)yrinate diamide  (cytosol)

31. rxn04413, EC 2.7.1.156
   GDP + H+ + Adenosyl cobinamide phosphate => GTP + Adenosyl cobinamide  (cytosol)

32. Uroporphyrinogen-III carboxy-lyase (rxn02288), EC 4.1.1.37
   4 H+ + UroporphyrinogenIII <=> 4 CO2 + CoproporphyrinogenIII  (cytosol)

33. Coproporphyrinogen:oxygen oxidoreductase(decarboxylating) (rxn02303), EC 1.3.3.3
   O2 + 2 H+ + CoproporphyrinogenIII => 2 H2O + 2 CO2 + ProtoporphyrinogenIX  (cytosol)

34. S-Adenosyl-L-methionine:uroporphyrin-III C-methyltransferase (rxn02056), EC 4.99.1.4
   2 H+ + Siroheme => Sirohydrochlorin + Fe2+  (cytosol)

35. S-Adenosyl-L-methionine:uroporphyrin-III C-methyltransferase (rxn02774), EC 1.3.1.76, 2.1.1.107
   NADH + H+ + Sirohydrochlorin => NAD + Precorrin 2  (cytosol)

36. Fe(II):oxygen oxidoreductase (rxn00056), EC 1.16.3.1
   O2 + 4 H+ + 4 Fe2+ => 2 H2O + 4 fe3  (cytosol)

37. Protoporphyrin ferro-lyase (rxn00224), EC 4.99.1.1
   Protoporphyrin + Fe2+ => Heme + 2 H+  (cytosol)

38. Nicotinate-nucleotide:dimethylbenzimidazole (rxn02897), EC 2.4.2.21
   Nicotinate ribonucleotide + Dimethylbenzimidazole <=> H+ + Niacin + alpha-Ribazole 5'-phosphate  (cytosol)

39. alpha-ribazole 5-phosphate phosphatase (rxn03150), EC 3.1.3.73
   H2O + alpha-Ribazole 5'-phosphate => Phosphate + H+ + alpha-Ribazole  (cytosol)

40. Uroporphyrinogen I carboxy-lyase (rxn03384), EC 4.1.1.37
   4 H+ + UroporphyrinogenI <=> 4 CO2 + CoproporphyrinogenI  (cytosol)

41. precorrin-6Y:NADP+ oxidoreductase (rxn03492), EC 1.3.1.54
   NADP + Precorrin 6B <=> NADPH + H+ + Precorrin 6A  (cytosol)

42. sirohydrochlorin cobalt-lyase (rxn04045), EC 4.99.1.3
   Cobalt-precorrin 2 => 2 H+ + Co2+ + Sirohydrochlorin  (cytosol)

43. precorrin-6A reductase (rxn04050), EC 1.3.1.54
   NADPH + H+ + Cobalt-precorrin 6 <=> NADP + Cobalt-precorrin 6B  (cytosol)

44. precorrin-8X methylmutase (rxn04052), EC 5.4.1.2
   Cobalt-precorrin 8 <=> Cobyrinate  (cytosol)

45. L-threonine-O-3-phosphate carboxy-lyase (rxn04385), EC 4.1.1.81
   H+ + L-Threonine phosphate => CO2 + (R)-1-Aminopropan-2-yl phosphate  (cytosol)